One subsystem of KBase model GCF_000785105.2, a genome-scale metabolic model of Lentilactobacillus curieae: 6 reactions and 6 genes.
The model file names no subsystems; reactions are grouped by the subsystem or pathway that their identifiers have in BiGG, VMH, KEGG or MetaCyc, so a group may be only a fragment of its pathway.

reaction | equation | compartment | EC | gene rule | PMID
Lactose galactohydrolase | H2O + LACT ⇌ D-Glucose + Galactose | cytosol | 3.2.1.108, 3.2.1.23 | PL11_RS02830 or PL11_RS02825 | -
Maltodextrin glucosidase (maltopentaose) | H2O + Maltopentaose ⇌ D-Glucose + Maltotetraose | cytosol | - | PL11_RS03130 | -
Maltodextrin glucosidase (maltohexaose) | H2O + Maltohexaose ⇌ D-Glucose + Maltopentaose | cytosol | - | PL11_RS03130 | -
Maltodextrin glucosidase (maltotetraose) | H2O + Maltotetraose ⇌ D-Glucose + Amylotriose | cytosol | - | PL11_RS03130 | -
Maltodextrin glucosidase (maltoheptaose) | H2O + Maltoheptaose ⇌ D-Glucose + Maltohexaose | cytosol | - | PL11_RS03130 | -
Acetyl-CoA:maltose O-acetyltransferase | Acetyl-CoA + Maltose → CoA + Acetyl-maltose | cytosol | 2.3.1.79 | PL11_RS03270 and PL11_RS04955 and PL11_RS00300 | -

Genes: PL11_RS03130, PL11_RS02830, PL11_RS02825, PL11_RS03270, PL11_RS04955, PL11_RS00300

Subsystem: Alternate Carbon Metabolism